One subsystem of KBase model GCF_000400955.1, a genome-scale metabolic model of Spiroplasma syrphidicola EA-1: 3 reactions.
The model file names no subsystems; reactions are grouped by the subsystem or pathway that their identifiers have in BiGG, VMH, KEGG or MetaCyc, so a group may be only a fragment of its pathway.

- NAD + Isocitrate → NADH + CO2 + 2-Oxoglutarate in the cytosol. Isocitrate:NAD+ oxidoreductase (decarboxylating) (EC 1.1.1.286, 1.1.1.41), no gene assigned. KEGG R00709.
- ATP + Pyruvate + H2CO3 → ADP + Phosphate + Oxaloacetate + H+ in the cytosol. Pyruvate:carbon-dioxide ligase (ADP-forming) (EC 6.4.1.1), no gene assigned. KEGG R00344.
- ADP + Phosphate + Acetyl-CoA + Oxaloacetate → ATP + CoA + Citrate in the cytosol. acetyl-CoA:oxaloacetate C-acetyltransferase [(pro-S)-carboxymethyl-forming, ADP-phosphorylating] (EC 2.3.3.8), no gene assigned. KEGG R00352.

Subsystem: Citrate cycle (TCA cycle)